Pathway: Starch and sucrose metabolism - Ensifer adhaerens Casida A
KEGG pathway eah00500
Organism: Ensifer adhaerens Casida A (Prokaryotes > Bacteria > Alphaproteobacteria > Ensifer)
Projected from a reference pathway through KEGG orthologs, so not all of it need apply to this organism.
Class: Metabolism > Carbohydrate metabolism

## Glycogen biosynthesis, glucose-1P => glycogen/starch (module M00854, complete in this genome)
1. D-Glucose 1-phosphate => UDP-glucose. UTP + D-Glucose 1-phosphate <=> Diphosphate + UDP-glucose (R00289, EC 2.7.7.9). Catalysed by UTP--glucose-1-phosphate uridylyltransferase: FA04_15220, FA04_24045.
2. UDP-glucose => Amylose. Reaction R00292. No gene is listed for this step.
3. From the substrate of step 1: D-Glucose 1-phosphate => ADP-glucose. ATP + D-Glucose 1-phosphate <=> Diphosphate + ADP-glucose (R00948, EC 2.7.7.27). Catalysed by glucose-1-phosphate adenylyltransferase: FA04_15405.
4. ADP-glucose => Amylose. ADP-glucose + Amylose <=> ADP + Amylose (R02421, EC 2.4.1.21). Catalysed by starch synthase: FA04_15410.
5. Amylose <=> Starch (R02110, EC 2.4.1.18). Catalysed by 1,4-alpha-glucan branching enzyme: FA04_15400.

## Glycogen degradation, glycogen => glucose-6P (module M00855, partly present)
1. Starch => D-Glucose 1-phosphate. Starch + Orthophosphate <=> Amylose + D-Glucose 1-phosphate (R02111, EC 2.4.1.1). Catalysed by glycogen phosphorylase: FA04_15395; glycogen debranching enzyme: FA04_15420.
2. D-Glucose 1-phosphate <=> D-Glucose 6-phosphate (R08639, EC 5.4.2.2). Catalysed by phosphoglucomutase: FA04_15415.

## Further reactions
D-Glucose 1-phosphate => CDP-glucose. CTP + D-Glucose 1-phosphate <=> Diphosphate + CDP-glucose (R00956, EC 2.7.7.33). Catalysed by glucose-1-phosphate cytidylyltransferase: FA04_12765, FA04_24925.
D-Glucose => D-Glucose 6-phosphate. ATP + D-Glucose <=> ADP + D-Glucose 6-phosphate (R00299, EC 2.7.1.2). Catalysed by glucokinase: FA04_18300.
D-Glucose 6-phosphate <=> D-Fructose 6-phosphate (R00771, EC 5.3.1.9). Catalysed by glucose-6-phosphate isomerase: FA04_00580.
Cellobiose => D-Glucose. Cellobiose + H2O <=> 2 D-Glucose (R00306, EC 3.2.1.21). Catalysed by beta-glucosidase: FA04_15680.
Cellobiose => D-Glucose 1-phosphate + D-Glucose. Cellobiose + Orthophosphate <=> D-Glucose 1-phosphate + D-Glucose (R00952, EC 2.4.1.20). Catalysed by cellobiose phosphorylase: FA04_28210.
Cellulose => Cellodextrin. Cellulose + H2O <=> Cellulose + Cellodextrin (R11307, EC 3.2.1.4). Catalysed by endoglucanase: FA04_12345, FA04_15965.
Cellodextrin => Cellobiose + D-Glucose. Cellodextrin + (n-2) H2O <=> (n-2) D-Glucose + Cellobiose (R02887, EC 3.2.1.21). Catalysed by beta-glucosidase: FA04_15680.
Cellodextrin <=> Cellobiose (R11308, EC 3.2.1.4). Catalysed by endoglucanase: FA04_12345, FA04_15965.
Maltose => D-Glucose. Maltose + H2O <=> 2 D-Glucose (R00028, EC 3.2.1.20). Catalysed by alpha-glucosidase: FA04_01590, FA04_12365.
Sucrose => D-Glucose + D-Fructose. Sucrose + H2O <=> D-Fructose + D-Glucose (R00801, EC 3.2.1.20, 3.2.1.26). Catalysed by alpha-glucosidase: FA04_01590, FA04_12365; beta-fructofuranosidase: FA04_28060.
D-Fructose => D-Fructose 6-phosphate. ATP + D-Fructose <=> ADP + D-Fructose 6-phosphate (R00760, EC 2.7.1.4). Catalysed by fructokinase: FA04_00560, FA04_16195.
Sucrose 6-phosphate => D-Fructose + D-Glucose 6-phosphate. Sucrose 6-phosphate + H2O <=> D-Fructose + D-Glucose 6-phosphate (R03921, EC 3.2.1.26). Catalysed by beta-fructofuranosidase: FA04_28060.
UDP-glucose => Cellulose. UDP-glucose + Cellulose <=> UDP + Cellulose (R02889, EC 2.4.1.12). Catalysed by cellulose synthase (UDP-forming): FA04_21425.
beta-D-Glucoside => D-Glucose. beta-D-Glucoside + H2O <=> D-Glucose + ROH (R03527, EC 3.2.1.21). Catalysed by beta-glucosidase: FA04_15680.

## Modules complete in this genome
Glycogen biosynthesis, glucose-1P => glycogen/starch (M00854)
